Lysine biosynthesis in Agathobacter rectalis M104/1
Subsystem of 657317.3 (emmamglass/PATHGENN), a genome-scale metabolic model of Agathobacter rectalis M104/1. It holds 15 reactions and 24 genes.
The model file names no subsystems; reactions are grouped by the subsystem or pathway that their identifiers have in BiGG, VMH, KEGG or MetaCyc, so a group may be only a fragment of its pathway.
Identifiers like ert:EUR_04860 are KEGG genes, often of other species, which seem to stand in for this genome's matching genes.

1. N6-(L-1,3-Dicarboxypropyl)-L-Lysine:Nad+ Oxidoreductase (L-Lysine-Forming) (rxn00510_c), EC 1.5.1.7
   Saccharopine + H2O + NAD ⇌ NADH + 2-Oxoglutarate + L-Lysine + H+  (cytosol)
   Genes: ert:EUR_04860

2. N-Succinyl-L-2,6-Diaminoheptanedioate:2-Oxoglutarate Amino-Transferase (rxn03087_c), EC 2.6.1.17
   N-Succinyl-L-2,6-diaminopimelate + 2-Oxoglutarate ⇌ N-Succinyl-L-2-amino-6-oxopimelate + L-Glutamate  (cytosol)
   Genes: era:ERE_27130 or era:ERE_02770

3. 2-Aminoadipic Aminotransferase (rxn17384_c), EC 2.6.1.39
   L-2-Aminoadipate + 2-Oxoglutarate ⇌ 2-Oxoadipate + L-Glutamate  (cytosol)
   Genes: sti:Sthe_2225 or anr:Ana3638_18210 or has:Halsa_2304 or parc:CI960_09980 or cthd:CDO33_18285 or cbv:U729_3043 or aoe:Clos_1183 or kbs:EPA93_25850

4. Acetyl-L,L-diaminopimelate aminotransferase (rxn03086_c), EC 2.6.1.-
   N-acetyl-LL-2,6-diaminopimelate + 2-Oxoglutarate ⇌ L-2-Acetamido-6-oxopimelate + L-Glutamate  (cytosol)
   Genes: stea:C0679_14595

5. Acetyl-CoA:L-2,3,4,5-tetrahydrodipicolinate N2-acetyltransferase (rxn03030_c), EC 2.3.1.89
   H2O + Acetyl-CoA + tetrahydrodipicolinate ⇌ L-2-Acetamido-6-oxopimelate + CoA  (cytosol)

6. Succinyl-Coa:2,3,4,5-Tetrahydropyridine-2,6-Dicarboxylate N-Succinyltransferase (rxn03031_c), EC 2.3.1.117
   H2O + Succinyl-CoA + tetrahydrodipicolinate ⇌ N-Succinyl-L-2-amino-6-oxopimelate + CoA  (cytosol)

7. Ll-Dap Aminotransferase (rxn24414_c), EC 2.6.1.83
   LL-2,6-Diaminopimelate + 2-Oxoglutarate → tetrahydrodipicolinate + H2O + L-Glutamate + H+  (cytosol)
   Genes: ert:EUR_26020

8. (S)-2,3,4,5-tetrahydropyridine-2,6-dicarboxylate:NAD(P)+ oxidoreductase (rxn27816_c), EC 1.3.1.26
   NAD + tetrahydrodipicolinate ⇌ Dihydrodipicolinate + NADH + H+  (cytosol)
   Genes: ert:EUR_26070

9. (S)-2,3,4,5-tetrahydropyridine-2,6-dicarboxylate:NAD(P)+ oxidoreductase (rxn27815_c), EC 1.3.1.26
   NADP + tetrahydrodipicolinate ⇌ NADPH + H+ + Dihydrodipicolinate  (cytosol)
   Genes: ert:EUR_26070

10. N-Succinyl-LL-2,6-diaminoheptanedioate amidohydrolase (rxn01973_c), EC 3.5.1.18
   N-Succinyl-L-2,6-diaminopimelate + H2O ⇌ Succinate + LL-2,6-Diaminopimelate  (cytosol)

11. DAPE (rxn27789_c), EC 5.1.1.7
   LL-2,6-Diaminopimelate ⇌ meso-2,6-Diaminopimelate  (cytosol)
   Genes: era:ERE_16080

12. DAP-decarboxylase (rxn27788_c), EC 4.1.1.20
   meso-2,6-Diaminopimelate + H+ → L-Lysine + CO2  (cytosol)
   Genes: caer:CSV91_01285 or ere:EUBREC_1457 or ral:Rumal_1039

13. Udp-N-Acetylmuramoyl-L-Alanyl-D-Glutamate:(L)-Meso-2,6-Diaminoheptanedioate Gamma-Ligase (Adp-Forming) (rxn02011_c), EC 6.3.2.13
   UDP-N-acetylmuramoyl-L-alanyl-D-glutamate + ATP + meso-2,6-Diaminopimelate → UDP-N-acetylmuramoyl-L-alanyl-D-gamma-glutamyl-meso-2-6-diaminopimelate + ADP + Phosphate + H+  (cytosol)
   Genes: smur:BWP33_05770 or era:ERE_16070

14. UDP-N-acetylmuramoyl-L-alanyl-D-glutamyl-meso-2,6-diaminopimeloyl-D-alanyl-D-alanine synthetase (rxn13914_c), EC 6.3.2.10, 6.3.2.15
   UDP-N-acetylmuramoyl-L-alanyl-D-gamma-glutamyl-meso-2-6-diaminopimelate + ATP + Ala-Ala ⇌ UDP-N-acetylmuramoyl-L-alanyl-D-glutamyl-6-carboxy-L-lysyl-D-alanyl- D-alanine + ADP + Phosphate + H+  (cytosol)
   Genes: halk:CUU95_12670 or era:ERE_11320 or slac:SKTS_14590 or dsf:UWK_01734

15. N6-Acetyl-LL-2,6-diaminoheptanedioate amidohydrolase (rxn01972_c), EC 3.5.1.47
   N-acetyl-LL-2,6-diaminopimelate + H2O ⇌ LL-2,6-Diaminopimelate + Acetate  (cytosol)